Fatty acid metabolism - Colius striatus (speckled mousebird) (part 2 of 2)
KEGG pathway csti01212
Organism: Colius striatus (speckled mousebird) (Eukaryotes > Animals > Birds > other Telluraves)
Genes are placed on KEGG's reference pathway by orthology. The organism may not use every step.

[beta-Oxidation (module M00087, complete in this genome)]
(24) 3-Oxohexanoyl-CoA <=> Butanoyl-CoA + Acetyl-CoA. Acetyl-CoA + Butanoyl-CoA <=> CoA + 3-Oxohexanoyl-CoA (R01177, EC 2.3.1.16, 2.3.1.9). Catalysed by acetyl-CoA C-acetyltransferase: ACAT2 (104550224), ACAT1 (104559716); acetyl-CoA acyltransferase 2: ACAA2; acetyl-CoA acyltransferase 1: ACAA1.
(25) Butanoyl-CoA <=> Crotonoyl-CoA. Butanoyl-CoA + FAD <=> FADH2 + Crotonoyl-CoA (R01175, EC 1.3.3.6, 1.3.8.1, 1.3.8.7). Catalysed by acyl-CoA oxidase: ACOX3, ACOX1; butyryl-CoA dehydrogenase: ACADS; acyl-CoA dehydrogenase: 104562455; short-chain 2-methylacyl-CoA dehydrogenase: ACADSB.
(26) Crotonoyl-CoA <=> (S)-3-Hydroxybutanoyl-CoA. (S)-3-Hydroxybutanoyl-CoA <=> Crotonoyl-CoA + H2O (R03026, EC 4.2.1.17). Catalysed by enoyl-CoA hydratase: ECHS1; enoyl-CoA hydratase / 3-hydroxyacyl-CoA dehydrogenase / 3,2-trans-enoyl-CoA isomerase: EHHADH; enoyl-CoA hydratase / long-chain 3-hydroxyacyl-CoA dehydrogenase: HADHA.
(27) (S)-3-Hydroxybutanoyl-CoA <=> Acetoacetyl-CoA. (S)-3-Hydroxybutanoyl-CoA + NAD+ <=> Acetoacetyl-CoA + NADH + H+ (R01975, EC 1.1.1.35). Catalysed by 3-hydroxyacyl-CoA dehydrogenase: HADH; enoyl-CoA hydratase / 3-hydroxyacyl-CoA dehydrogenase / 3,2-trans-enoyl-CoA isomerase: EHHADH.
(28) Acetoacetyl-CoA <=> Acetyl-CoA. 2 Acetyl-CoA <=> CoA + Acetoacetyl-CoA (R00238, EC 2.3.1.16, 2.3.1.9). Catalysed by acetyl-CoA C-acetyltransferase: ACAT2, ACAT1; acetyl-CoA acyltransferase 2: ACAA2; acetyl-CoA acyltransferase 1: ACAA1.

[Fatty acid elongation in mitochondria (module M00085, complete in this genome)]
(1) Acyl-CoA + Acetyl-CoA => 3-Oxoacyl-CoA. Acyl-CoA + Acetyl-CoA <=> CoA + 3-Oxoacyl-CoA (R00391, EC 2.3.1.16). Catalysed by acetyl-CoA acyltransferase 2: ACAA2.
(2) 3-Oxoacyl-CoA => (3S)-3-Hydroxyacyl-CoA. (3S)-3-Hydroxyacyl-CoA + NAD+ <=> 3-Oxoacyl-CoA + NADH + H+ (R01778, EC 1.1.1.211, 1.1.1.35). Catalysed by 3-hydroxyacyl-CoA dehydrogenase: HADH; enoyl-CoA hydratase / long-chain 3-hydroxyacyl-CoA dehydrogenase: HADHA.
(3) (3S)-3-Hydroxyacyl-CoA => trans-2,3-Dehydroacyl-CoA. (3S)-3-Hydroxyacyl-CoA <=> trans-2,3-Dehydroacyl-CoA + H2O (R02685, EC 4.2.1.17). Catalysed by enoyl-CoA hydratase: ECHS1; enoyl-CoA hydratase / long-chain 3-hydroxyacyl-CoA dehydrogenase: HADHA.
(4) trans-2,3-Dehydroacyl-CoA => Acyl-CoA. Acyl-CoA + NADP+ <=> trans-2,3-Dehydroacyl-CoA + NADPH + H+ (R07162, EC 1.3.1.38). Catalysed by mitochondrial enoyl-[acyl-carrier protein] reductase / trans-2-enoyl-CoA reductase: MECR.
(5) From the substrate of step 1: Butanoyl-CoA + Acetyl-CoA <=> 3-Oxohexanoyl-CoA. Reaction R01177 (ACAT2, ACAT1, ACAA2, ACAA1), as in step 24 of module M00087.
(6) 3-Oxohexanoyl-CoA <=> (S)-Hydroxyhexanoyl-CoA. Reaction R04748 (HADH, EHHADH, HADHA), as in step 23 of module M00087.
(7) (S)-Hydroxyhexanoyl-CoA <=> trans-Hex-2-enoyl-CoA. Reaction R04749 (ECHS1, EHHADH, HADHA), as in step 22 of module M00087.
(8) trans-Hex-2-enoyl-CoA => Hexanoyl-CoA. trans-Hex-2-enoyl-CoA + NADPH + H+ <=> Hexanoyl-CoA + NADP+ (R06985, EC 1.3.1.38). Catalysed by mitochondrial enoyl-[acyl-carrier protein] reductase / trans-2-enoyl-CoA reductase: MECR.
(9) Hexanoyl-CoA + Acetyl-CoA <=> 3-Oxooctanoyl-CoA. Reaction R04747 (ACAA2, ACAA1), as in step 20 of module M00087.
(10) 3-Oxooctanoyl-CoA <=> (S)-3-Hydroxyoctanoyl-CoA. Reaction R04745 (HADH, EHHADH, HADHA), as in step 19 of module M00087.
(11) (S)-3-Hydroxyoctanoyl-CoA <=> trans-Oct-2-enoyl-CoA. Reaction R04746 (ECHS1, EHHADH, HADHA), as in step 18 of module M00087.
(12) trans-Oct-2-enoyl-CoA => Octanoyl-CoA. Octanoyl-CoA + NADP+ <=> trans-Oct-2-enoyl-CoA + NADPH + H+ (R03776, EC 1.3.1.38). Catalysed by mitochondrial enoyl-[acyl-carrier protein] reductase / trans-2-enoyl-CoA reductase: MECR.
(13) Octanoyl-CoA + Acetyl-CoA <=> 3-Oxodecanoyl-CoA. Reaction R03778 (ACAA2, ACAA1), as in step 16 of module M00087.
(14) 3-Oxodecanoyl-CoA <=> (S)-Hydroxydecanoyl-CoA. Reaction R04743 (HADH, EHHADH, HADHA), as in step 15 of module M00087.
(15) (S)-Hydroxydecanoyl-CoA <=> trans-Dec-2-enoyl-CoA. Reaction R04744 (ECHS1, EHHADH, HADHA), as in step 14 of module M00087.
(16) trans-Dec-2-enoyl-CoA => Decanoyl-CoA. Decanoyl-CoA + NADP+ <=> trans-Dec-2-enoyl-CoA + NADPH + H+ (R04753, EC 1.3.1.38). Catalysed by mitochondrial enoyl-[acyl-carrier protein] reductase / trans-2-enoyl-CoA reductase: MECR.
(17) Decanoyl-CoA + Acetyl-CoA <=> 3-Oxododecanoyl-CoA. Reaction R04742 (ACAA2, ACAA1), as in step 12 of module M00087.
(18) 3-Oxododecanoyl-CoA <=> (S)-3-Hydroxydodecanoyl-CoA. Reaction R04741 (HADH, EHHADH, HADHA), as in step 11 of module M00087.
(19) (S)-3-Hydroxydodecanoyl-CoA <=> 2-trans-Dodecenoyl-CoA. Reaction R04170 (ECHS1, EHHADH, HADHA), as in step 10 of module M00087.
(20) 2-trans-Dodecenoyl-CoA => Lauroyl-CoA. Lauroyl-CoA + NADP+ <=> 2-trans-Dodecenoyl-CoA + NADPH + H+ (R03856, EC 1.3.1.38). Catalysed by mitochondrial enoyl-[acyl-carrier protein] reductase / trans-2-enoyl-CoA reductase: MECR.
(21) Lauroyl-CoA + Acetyl-CoA <=> 3-Oxotetradecanoyl-CoA. Reaction R03858 (ACAA2, ACAA1), as in step 8 of module M00087.
(22) 3-Oxotetradecanoyl-CoA <=> (S)-3-Hydroxytetradecanoyl-CoA. Reaction R04739 (HADH, EHHADH, HADHA), as in step 7 of module M00087.
(23) (S)-3-Hydroxytetradecanoyl-CoA <=> trans-Tetradec-2-enoyl-CoA. Reaction R04740 (ECHS1, EHHADH, HADHA), as in step 6 of module M00087.
(24) trans-Tetradec-2-enoyl-CoA => Tetradecanoyl-CoA. Tetradecanoyl-CoA + NADP+ <=> trans-Tetradec-2-enoyl-CoA + NADPH + H+ (R03989, EC 1.3.1.38). Catalysed by mitochondrial enoyl-[acyl-carrier protein] reductase / trans-2-enoyl-CoA reductase: MECR.
(25) Tetradecanoyl-CoA + Acetyl-CoA <=> 3-Oxopalmitoyl-CoA. Reaction R03991 (ACAA2, ACAA1), as in step 4 of module M00087.
(26) 3-Oxopalmitoyl-CoA <=> (S)-3-Hydroxyhexadecanoyl-CoA. Reaction R04737 (HADH, EHHADH, HADHA), as in step 3 of module M00087.
(27) (S)-3-Hydroxyhexadecanoyl-CoA <=> trans-Hexadec-2-enoyl-CoA. Reaction R04738 (ECHS1, EHHADH, HADHA), as in step 2 of module M00087.
(28) trans-Hexadec-2-enoyl-CoA => Palmitoyl-CoA. Palmitoyl-CoA + NADP+ <=> trans-Hexadec-2-enoyl-CoA + NADPH + H+ (R01278, EC 1.3.1.38). Catalysed by mitochondrial enoyl-[acyl-carrier protein] reductase / trans-2-enoyl-CoA reductase: MECR.

[beta-Oxidation, peroxisome, VLCFA (module M00861, complete in this genome)]
(1) (6Z,9Z,12Z,15Z,18Z,21Z)-Tetracosahexaenoyl-CoA => (2E,6Z,9Z,12Z,15Z,18Z,21Z)-Tetracosaheptaenoyl-CoA. (6Z,9Z,12Z,15Z,18Z,21Z)-Tetracosahexaenoyl-CoA + Oxygen <=> (2E,6Z,9Z,12Z,15Z,18Z,21Z)-Tetracosaheptaenoyl-CoA + Hydrogen peroxide (R07934, EC 1.3.3.6). Catalysed by acyl-CoA oxidase: ACOX3, ACOX1.
(2) (2E,6Z,9Z,12Z,15Z,18Z,21Z)-Tetracosaheptaenoyl-CoA => (3R,6Z,9Z,12Z,15Z,18Z,21Z)-3-Hydroxytetracosahexaenoyl-CoA. (3R,6Z,9Z,12Z,15Z,18Z,21Z)-3-Hydroxytetracosahexaenoyl-CoA <=> (2E,6Z,9Z,12Z,15Z,18Z,21Z)-Tetracosaheptaenoyl-CoA + H2O (R07935, EC 4.2.1.119). Catalysed by (3R)-3-hydroxyacyl-CoA dehydrogenase / 3a,7a,12a-trihydroxy-5b-cholest-24-enoyl-CoA hydratase / enoyl-CoA hydratase 2: HSD17B4 (104557391).
(3) (3R,6Z,9Z,12Z,15Z,18Z,21Z)-3-Hydroxytetracosahexaenoyl-CoA => (6Z,9Z,12Z,15Z,18Z,21Z)-3-Oxotetracosahexaenoyl-CoA. (3R,6Z,9Z,12Z,15Z,18Z,21Z)-3-Hydroxytetracosahexaenoyl-CoA + NAD+ <=> (6Z,9Z,12Z,15Z,18Z,21Z)-3-Oxotetracosahexaenoyl-CoA + NADH + H+ (R07936, EC 1.1.1.-). Catalysed by (3R)-3-hydroxyacyl-CoA dehydrogenase / 3a,7a,12a-trihydroxy-5b-cholest-24-enoyl-CoA hydratase / enoyl-CoA hydratase 2: HSD17B4.
(4) (6Z,9Z,12Z,15Z,18Z,21Z)-3-Oxotetracosahexaenoyl-CoA => (4Z,7Z,10Z,13Z,16Z,19Z)-Docosahexaenoyl-CoA. (4Z,7Z,10Z,13Z,16Z,19Z)-Docosahexaenoyl-CoA + Acetyl-CoA <=> CoA + (6Z,9Z,12Z,15Z,18Z,21Z)-3-Oxotetracosahexaenoyl-CoA (R07937, EC 2.3.1.16). Catalysed by acetyl-CoA acyltransferase 1: ACAA1.
(5) New starting compound: (6Z,9Z,12Z,15Z,18Z)-Tetracosapentaenoyl-CoA => (2E,6Z,9Z,12Z,15Z,18Z)-Tetracosahexaenoyl-CoA. (6Z,9Z,12Z,15Z,18Z)-Tetracosapentaenoyl-CoA + Oxygen <=> (2E,6Z,9Z,12Z,15Z,18Z)-Tetracosahexaenoyl-CoA + Hydrogen peroxide (R07950, EC 1.3.3.6). Catalysed by acyl-CoA oxidase: ACOX3, ACOX1.
(6) (2E,6Z,9Z,12Z,15Z,18Z)-Tetracosahexaenoyl-CoA => (3R,6Z,9Z,12Z,15Z,18Z)-3-Hydroxytetracosapentaenoyl-CoA. (3R,6Z,9Z,12Z,15Z,18Z)-3-Hydroxytetracosapentaenoyl-CoA <=> (2E,6Z,9Z,12Z,15Z,18Z)-Tetracosahexaenoyl-CoA + H2O (R07951, EC 4.2.1.119). Catalysed by (3R)-3-hydroxyacyl-CoA dehydrogenase / 3a,7a,12a-trihydroxy-5b-cholest-24-enoyl-CoA hydratase / enoyl-CoA hydratase 2: HSD17B4.
(7) (3R,6Z,9Z,12Z,15Z,18Z)-3-Hydroxytetracosapentaenoyl-CoA => (6Z,9Z,12Z,15Z,18Z)-3-Oxotetracosapentaenoyl-CoA. (3R,6Z,9Z,12Z,15Z,18Z)-3-Hydroxytetracosapentaenoyl-CoA + NAD+ <=> (6Z,9Z,12Z,15Z,18Z)-3-Oxotetracosapentaenoyl-CoA + NADH + H+ (R07952, EC 1.1.1.-). Catalysed by (3R)-3-hydroxyacyl-CoA dehydrogenase / 3a,7a,12a-trihydroxy-5b-cholest-24-enoyl-CoA hydratase / enoyl-CoA hydratase 2: HSD17B4.
(8) (6Z,9Z,12Z,15Z,18Z)-3-Oxotetracosapentaenoyl-CoA => (4Z,7Z,10Z,13Z,16Z)-Docosapentaenoyl-CoA. (4Z,7Z,10Z,13Z,16Z)-Docosapentaenoyl-CoA + Acetyl-CoA <=> CoA + (6Z,9Z,12Z,15Z,18Z)-3-Oxotetracosapentaenoyl-CoA (R07953, EC 2.3.1.16). Catalysed by acetyl-CoA acyltransferase 1: ACAA1.

[Fatty acid biosynthesis, initiation (module M00082, complete in this genome)]
(1) Acetyl-CoA => Malonyl-CoA. ATP + Acetyl-CoA + HCO3- <=> ADP + Orthophosphate + Malonyl-CoA (R00742, EC 6.4.1.2). Catalysed by acetyl-CoA carboxylase / biotin carboxylase 1: ACACA (104560473).
(2) Malonyl-CoA => Malonyl-[acyl-carrier protein]. Malonyl-CoA + Acyl-carrier protein <=> CoA + Malonyl-[acyl-carrier protein] (R01626, EC 2.3.1.39, 2.3.1.85). Catalysed by [acyl-carrier-protein] S-malonyltransferase: MCAT (104562279); fatty acid synthase, animal type: FASN.
(3) From the substrate of step 1: Acetyl-CoA => Acetyl-[acyl-carrier protein]. Acetyl-CoA + Acyl-carrier protein <=> CoA + Acetyl-[acyl-carrier protein] (R01624, EC 2.3.1.85). Catalysed by fatty acid synthase, animal type: FASN.
(4) Acetyl-[acyl-carrier protein] + Malonyl-[acyl-carrier protein] => Acetoacetyl-[acp]. Reaction R04355 (FASN, OXSM), as in step 1 of module M00083.

[Further reactions]
Hexadecanoic acid => Palmitoyl-CoA. ATP + Hexadecanoic acid + CoA <=> AMP + Palmitoyl-CoA + Diphosphate (R01280, EC 6.2.1.3). Catalysed by long-chain-fatty-acid---CoA ligase: ACSL1 (104551351), ACSL3 (104556458), ACSL4 (104561024), ACSL5 (104562474), ACSL6 (104563546); long-chain-fatty-acid---CoA ligase: ACSBG1 (104549662), ACSBG2 (104555014).
Hexadecanoyl-[acp] => Hexadecanoic acid. Hexadecanoyl-[acp] + H2O <=> Acyl-carrier protein + Hexadecanoic acid (R01706, EC 2.3.1.85). Catalysed by fatty acid synthase, animal type: FASN.
Hexadecanoyl-[acp] => 3-Oxostearoyl-[acp]. Hexadecanoyl-[acp] + Malonyl-[acyl-carrier protein] <=> 3-Oxostearoyl-[acp] + Acyl-carrier protein + CO2 (R07762, EC 2.3.1.179, 2.3.1.199). Catalysed by 3-oxoacyl-[acyl-carrier-protein] synthase II: OXSM; elongation of very long chain fatty acids protein 6: ELOVL3 (104553456), ELOVL6 (104555768).
Palmitoyl-CoA => Hexadecanoic acid. Palmitoyl-CoA + H2O <=> CoA + Hexadecanoic acid (R01274, EC 3.1.2.22). Catalysed by palmitoyl-protein thioesterase: PPT1 (104564097).
Palmitoyl-CoA => 3-Oxostearoyl-CoA. Malonyl-CoA + Palmitoyl-CoA <=> 3-Oxostearoyl-CoA + CoA + CO2 (R07758, EC 2.3.1.199). Catalysed by elongation of very long chain fatty acids protein 6: ELOVL3, ELOVL6.
3-Oxostearoyl-CoA => 3-Hydroxyoctadecanoyl-CoA. 3-Oxostearoyl-CoA + NADPH + H+ <=> 3-Hydroxyoctadecanoyl-CoA + NADP+ (R07759, EC 1.1.1.330). Catalysed by 17beta-estradiol 17-dehydrogenase / very-long-chain 3-oxoacyl-CoA reductase: HSD17B12 (104560624).
3-Hydroxyoctadecanoyl-CoA => (2E)-Octadecenoyl-CoA. 3-Hydroxyoctadecanoyl-CoA <=> (2E)-Octadecenoyl-CoA + H2O (R07760, EC 4.2.1.134). Catalysed by very-long-chain (3R)-3-hydroxyacyl-CoA dehydratase: HACD1 (104551021), HACD2 (104551629), HACD4 (104555775), HACD3 (104562389).
(2E)-Octadecenoyl-CoA => Stearoyl-CoA. (2E)-Octadecenoyl-CoA + NADPH + H+ <=> Stearoyl-CoA + NADP+ (R07761, EC 1.3.1.93). Catalysed by very-long-chain enoyl-CoA reductase: TECR (104555420).
Links Stearoyl-CoA and Oleoyl-CoA. Stearoyl-CoA + 2 Ferrocytochrome b5 + Oxygen + 2 H+ <=> Oleoyl-CoA + 2 Ferricytochrome b5 + 2 H2O (R02222, EC 1.14.19.1). Catalysed by stearoyl-CoA desaturase (Delta-9 desaturase): SCD5 (104551801), SCD (104562334).
Linoleoyl-CoA => gamma-Linolenoyl-CoA. Linoleoyl-CoA + 2 Ferrocytochrome b5 + Oxygen + 2 H+ <=> gamma-Linolenoyl-CoA + 2 Ferricytochrome b5 + 2 H2O (R03814, EC 1.14.19.3). Catalysed by acyl-CoA 6-desaturase (Delta-6 desaturase): FADS2 (104556935).
(9Z,12Z,15Z)-Octadecatrienoyl-CoA => (6Z,9Z,12Z,15Z)-Octadecatetraenoyl-CoA. (9Z,12Z,15Z)-Octadecatrienoyl-CoA + 2 Ferrocytochrome b5 + Oxygen + 2 H+ <=> (6Z,9Z,12Z,15Z)-Octadecatetraenoyl-CoA + 2 Ferricytochrome b5 + 2 H2O (R07933, EC 1.14.19.3). Catalysed by acyl-CoA 6-desaturase (Delta-6 desaturase): FADS2.
Oleoyl-CoA => (6Z,9Z)-Octadecadienoyl-CoA. Oleoyl-CoA + 2 Ferrocytochrome b5 + Oxygen + 2 H+ <=> (6Z,9Z)-Octadecadienoyl-CoA + 2 Ferricytochrome b5 + 2 H2O (R12167, EC 1.14.19.3). Catalysed by acyl-CoA 6-desaturase (Delta-6 desaturase): FADS2.
L-Palmitoylcarnitine => Palmitoyl-CoA. Palmitoyl-CoA + L-Carnitine <=> CoA + L-Palmitoylcarnitine (R01923, EC 2.3.1.21). Catalysed by carnitine O-palmitoyltransferase 1, liver isoform: CPT1A (104550186); carnitine O-palmitoyltransferase 2: CPT2 (104554662).
(9Z,12Z,15Z,18Z,21Z)-Tetracosapentaenoyl-CoA => (6Z,9Z,12Z,15Z,18Z,21Z)-Tetracosahexaenoyl-CoA. (9Z,12Z,15Z,18Z,21Z)-Tetracosapentaenoyl-CoA + 2 Ferrocytochrome b5 + Oxygen + 2 H+ <=> (6Z,9Z,12Z,15Z,18Z,21Z)-Tetracosahexaenoyl-CoA + 2 Ferricytochrome b5 + 2 H2O (R11110, EC 1.14.19.3). Catalysed by acyl-CoA 6-desaturase (Delta-6 desaturase): FADS2.
(9Z,12Z,15Z,18Z)-Tetracosatetraenoyl-CoA => (6Z,9Z,12Z,15Z,18Z)-Tetracosapentaenoyl-CoA. (9Z,12Z,15Z,18Z)-Tetracosatetraenoyl-CoA + 2 Ferrocytochrome b5 + Oxygen + 2 H+ <=> (6Z,9Z,12Z,15Z,18Z)-Tetracosapentaenoyl-CoA + 2 Ferricytochrome b5 + 2 H2O (R11111, EC 1.14.19.3). Catalysed by acyl-CoA 6-desaturase (Delta-6 desaturase): FADS2.
Icosenoyl-CoA => (8Z,11Z)-Icosadienoyl-CoA. Icosenoyl-CoA + 2 Ferrocytochrome b5 + Oxygen + 2 H+ <=> (8Z,11Z)-Icosadienoyl-CoA + 2 Ferricytochrome b5 + 2 H2O (R12168, EC 1.14.19.3). Catalysed by acyl-CoA 6-desaturase (Delta-6 desaturase): FADS2.
(8Z,11Z)-Icosadienoyl-CoA => (5Z,8Z,11Z)-Icosatrienoyl-CoA. (8Z,11Z)-Icosadienoyl-CoA + 2 Ferrocytochrome b5 + Oxygen + 2 H+ <=> (5Z,8Z,11Z)-Icosatrienoyl-CoA + 2 Ferricytochrome b5 + 2 H2O (R12169, EC 1.14.19.44). Catalysed by acyl-CoA (8-3)-desaturase (Delta-5 desaturase): 104554377, 104554378, 104562342.
(11Z,14Z,17Z)-Icosatrienoyl-CoA => (8Z,11Z,14Z,17Z)-Icosatetraenoyl-CoA. (11Z,14Z,17Z)-Icosatrienoyl-CoA + 2 Ferrocytochrome b5 + Oxygen + 2 H+ <=> (8Z,11Z,14Z,17Z)-Icosatetraenoyl-CoA + 2 Ferricytochrome b5 + 2 H2O (R12170, EC 1.14.19.3). Catalysed by acyl-CoA 6-desaturase (Delta-6 desaturase): FADS2.
(8Z,11Z,14Z,17Z)-Icosatetraenoyl-CoA => (5Z,8Z,11Z,14Z,17Z)-Icosapentaenoyl-CoA. (8Z,11Z,14Z,17Z)-Icosatetraenoyl-CoA + 2 Ferrocytochrome b5 + Oxygen + 2 H+ <=> (5Z,8Z,11Z,14Z,17Z)-Icosapentaenoyl-CoA + 2 Ferricytochrome b5 + 2 H2O (R11060, EC 1.14.19.44). Catalysed by acyl-CoA (8-3)-desaturase (Delta-5 desaturase): 104554377, 104554378, 104562342.
(11Z,14Z)-Icosadienoyl-CoA => 8,11,14-Eicosatrienoyl-CoA. (11Z,14Z)-Icosadienoyl-CoA + 2 Ferrocytochrome b5 + Oxygen + 2 H+ <=> 8,11,14-Eicosatrienoyl-CoA + 2 Ferricytochrome b5 + 2 H2O (R12171, EC 1.14.19.3). Catalysed by acyl-CoA 6-desaturase (Delta-6 desaturase): FADS2.
8,11,14-Eicosatrienoyl-CoA => Arachidonyl-CoA. 8,11,14-Eicosatrienoyl-CoA + 2 Ferrocytochrome b5 + Oxygen + 2 H+ <=> Arachidonyl-CoA + 2 Ferricytochrome b5 + 2 H2O (R11059, EC 1.14.19.44). Catalysed by acyl-CoA (8-3)-desaturase (Delta-5 desaturase): 104554377, 104554378, 104562342.
Malonate => Malonyl-CoA. ATP + Malonate + CoA <=> AMP + Diphosphate + Malonyl-CoA (R12300, EC 6.2.1.76, 6.2.1.-). Catalysed by malonyl-CoA/methylmalonyl-CoA synthetase: ACSF3 (104550171).

[Other genes on the map]
ELOVL5 (104556088): elongation of very long chain fatty acids protein 5 [K10244; EC 2.3.1.199]
ELOVL1 (104560173): elongation of very long chain fatty acids protein 1 isoform X1 [K10247; EC 2.3.1.199]
ELOVL4 (104557670): elongation of very long chain fatty acids protein 4 [K10249; EC 2.3.1.199]
104563843: elongation of very long chain fatty acids protein 4-like [K10249; EC 2.3.1.199]
ELOVL7 (104555285): elongation of very long chain fatty acids protein 7 [K10250; EC 2.3.1.199]

[Modules complete in this genome]
beta-Oxidation, acyl-CoA synthesis (M00086)
Fatty acid elongation in endoplasmic reticulum (M00415)
Fatty acid biosynthesis, initiation (M00082)
Fatty acid biosynthesis, elongation (M00083)
Fatty acid elongation in mitochondria (M00085)
beta-Oxidation (M00087)
beta-Oxidation, peroxisome, VLCFA (M00861)
